One subsystem of GCA_000020225.1 (dienerlab/2026_strain_course), a genome-scale metabolic model of an organism or community that the file does not name: 3 reactions and 2 genes.

reaction | equation | compartment | EC | gene rule | PMID
Acetyl-CoA:glycine C-acetyltransferase | Acetyl-CoA + Glycine ⇌ CoA + 2-Amino-acetoacetate | cytosol | 2.3.1.29 | CP001071_1_80 | -
Acetyl-CoA:glycine C-acetyltransferase | Acetyl-CoA + Glycine ⇌ CoA + L-2-Amino-acetoacetate | cytosol | 2.3.1.29 | CP001071_1_80 | -
L-Threonine:NAD+ oxidoreductase | NAD + L-Threonine → H+ + NADH + L-2-Amino-acetoacetate | cytosol | 1.1.1.103 | CP001071_1_234 | -

Subsystem: L-threonine degradation II